blankName (bsc-life/mteapy): Vitamin E metabolism
Organism: Homo sapiens
51 reactions and 55 genes.

1. MAR06423
   alpha-tocotrienol + monodehydroascorbate <-> alpha-tocotrienoxyl radical + ascorbate  (cytosol)
   Evidence: PMID 11160563

2. MAR06426, EC 1.14.13.30
   alpha-tocotrienol + H+ + NADPH + O2 -> 13-hydroxy-alpha-tocotrienol + H2O + NADP+  (cytosol)
   Genes: CYP4F11 or CYP4F22 or CYP4F2 or CYP4F8 or CYP4F3
   Evidence: PMID 11997390, 10191290, 12368403, 11997390, 10191290, 12368403

3. MAR06428, EC 1.14.13.30
   13-hydroxy-alpha-tocotrienol + H+ + 2 NADPH + 2 O2 -> 13-carboxy-alpha-tocotrienol + 3 H2O + 2 NADP+  (cytosol)
   Genes: CYP4F11 or CYP4F22 or CYP4F2 or CYP4F8 or CYP4F3
   Evidence: PMID 10191290, 11997390, 12368403, 11997390, 12368403, 10191290

4. MAR06427, EC 1.14.13.30
   alpha-tocotrienol + H+ + NADPH + O2 -> 13-hydroxy-alpha-tocotrienol + H2O + NADP+  (endoplasmic reticulum)
   Genes: CYP4F11 or CYP4F22 or CYP4F2 or CYP4F8 or CYP4F3
   Evidence: PMID 11997390, 10191290, 12368403, 11997390, 10191290, 12368403

5. MAR06429, EC 1.14.13.30
   13-hydroxy-alpha-tocotrienol + H+ + 2 NADPH + 2 O2 -> 13-carboxy-alpha-tocotrienol + 3 H2O + 2 NADP+  (endoplasmic reticulum)
   Genes: CYP4F11 or CYP4F22 or CYP4F2 or CYP4F8 or CYP4F3
   Evidence: PMID 10191290, 11997390, 12368403, 11997390, 12368403, 10191290

6. MAR06432, EC 1.1.1.35, 1.3.3.6, 2.3.1.154, 2.3.1.16, 3.1.2.2, 4.2.1.17, 5.1.99.4, 6.2.1.-
   13-carboxy-alpha-tocotrienol + ATP + CoA + 2 H2O + NAD+ -> 11-carboxy-alpha-tocotrienol + AMP + 2 H+ + NADH + PPi + propanoyl-CoA  (mitochondria)
   Genes: ACAA1 or HSD17B10 or HADHA or ACOX3 or ACOT7 or ACOT8 or ACOT2 or ECHS1 or SLC27A1 or HSD17B4 or BAAT or HADHB or HADH or SLC27A2 or SLC27A3 or AASDH or ACOX1 or ACSF2 or SLC27A4 or ACAA2 or ACSF3 or ACOT4 or ACOT1 or AMACR

7. MAR06433, EC 1.1.1.35, 1.3.1.34, 1.3.3.6, 2.3.1.16, 3.1.2.2, 3.1.2.27, 4.2.1.17, 5.1.99.4, 5.3.3.8, 6.2.1.-
   11-carboxy-alpha-tocotrienol + ATP + CoA + 2 H2O + NAD+ + O2 -> 9-carboxy-alpha-tocotrienol + acetyl-CoA + AMP + 2 H+ + H2O2 + NADH + PPi  (mitochondria)
   Genes: ACAA1 or HSD17B10 or HADHA or ACOX3 or ACOT7 or ACOT8 or DECR1 or ACOT2 or ECHS1 or SLC27A1 or HSD17B4 or BAAT or HADHB or HADH or SLC27A2 or SLC27A3 or AASDH or ACOX1 or ACSF2 or SLC27A4 or ACAA2 or ECI1 or ACSF3 or ACOT4 or ACOT1 or ECI2 or AMACR or DECR2

8. MAR06434
   9-carboxy-alpha-tocotrienol + ATP + CoA + 2 H2O + NAD+ -> 7-carboxy-alpha-tocotrienol + AMP + 2 H+ + NADH + PPi + propanoyl-CoA  (mitochondria)

9. MAR06435, EC 1.1.1.35, 1.3.1.34, 1.3.3.6, 2.3.1.16, 3.1.2.2, 3.1.2.27, 4.2.1.17, 5.1.99.4, 5.3.3.8, 6.2.1.-
   7-carboxy-alpha-tocotrienol + ATP + CoA + 2 H2O + O2 -> 5-carboxy-alpha-chromanol + acetyl-CoA + AMP + H+ + H2O2 + PPi  (mitochondria)
   Genes: ACAA1 or HSD17B10 or HADHA or ACOX3 or ACOT7 or ACOT8 or DECR1 or ACOT2 or ECHS1 or SLC27A1 or HSD17B4 or BAAT or HADHB or HADH or SLC27A2 or SLC27A3 or AASDH or ACOX1 or ACSF2 or SLC27A4 or ACAA2 or ECI1 or ACSF3 or ACOT4 or ACOT1 or ECI2 or AMACR or DECR2

10. MAR06436, EC 1.1.1.35, 1.3.3.6, 2.3.1.154, 2.3.1.16, 3.1.2.2, 4.2.1.17, 5.1.99.4, 6.2.1.-
   5-carboxy-alpha-chromanol + ATP + CoA + 2 H2O + NAD+ + O2 -> 3-carboxy-alpha-chromanol + AMP + 2 H+ + H2O2 + NADH + PPi + propanoyl-CoA  (mitochondria)
   Genes: ACAA1 or HSD17B10 or HADHA or ACOX3 or ACOT7 or ACOT8 or ACOT2 or ECHS1 or SLC27A1 or HSD17B4 or BAAT or HADHB or HADH or SLC27A2 or SLC27A3 or AASDH or ACOX1 or ACSF2 or SLC27A4 or ACAA2 or ACSF3 or ACOT4 or ACOT1 or AMACR

11. MAR06441, EC 1.14.13.30
   gamma-tocotrienol + H+ + NADPH + O2 -> 13-hydroxy-gamma-tocotrienol + H2O + NADP+  (cytosol)
   Genes: CYP4F11 or CYP4F22 or CYP4F2 or CYP4F8 or CYP4F3
   Evidence: PMID 11997390, 10191290, 12368403, 11997390, 10191290, 12368403

12. MAR06443, EC 1.14.13.30
   13-hydroxy-gamma-tocotrienol + H+ + 2 NADPH + 2 O2 -> 13-carboxy-gamma-tocotrienol + 3 H2O + 2 NADP+  (cytosol)
   Genes: CYP4F11 or CYP4F22 or CYP4F2 or CYP4F8 or CYP4F3
   Evidence: PMID 11997390, 10191290, 12368403, 11997390, 10191290, 12368403

13. MAR06442, EC 1.14.13.30
   gamma-tocotrienol + H+ + NADPH + O2 -> 13-hydroxy-gamma-tocotrienol + H2O + NADP+  (endoplasmic reticulum)
   Genes: CYP4F11 or CYP4F22 or CYP4F2 or CYP4F8 or CYP4F3
   Evidence: PMID 11997390, 10191290, 12368403, 11997390, 10191290, 12368403

14. MAR06444, EC 1.14.13.30
   13-hydroxy-gamma-tocotrienol + H+ + 2 NADPH + 2 O2 -> 13-carboxy-gamma-tocotrienol + 3 H2O + 2 NADP+  (endoplasmic reticulum)
   Genes: CYP4F11 or CYP4F22 or CYP4F2 or CYP4F8 or CYP4F3
   Evidence: PMID 11997390, 10191290, 12368403, 11997390, 10191290, 12368403

15. MAR06447
   13-carboxy-gamma-tocotrienol + ATP + CoA + 2 H2O + NAD+ -> 11-carboxy-gamma-tocotrienol + AMP + 2 H+ + NADH + PPi + propanoyl-CoA  (mitochondria)

16. MAR06448, EC 1.1.1.35, 1.3.1.34, 1.3.3.6, 2.3.1.16, 3.1.2.2, 3.1.2.27, 4.2.1.17, 5.1.99.4, 5.3.3.8, 6.2.1.-
   11-carboxy-gamma-tocotrienol + ATP + CoA + 2 H2O + NAD+ + O2 -> 9-carboxy-gamma-tocotrienol + acetyl-CoA + AMP + 2 H+ + H2O2 + NADH + PPi  (mitochondria)
   Genes: ACAA1 or HSD17B10 or HADHA or ACOX3 or ACOT7 or ACOT8 or DECR1 or ACOT2 or ECHS1 or SLC27A1 or HSD17B4 or BAAT or HADHB or HADH or SLC27A2 or SLC27A3 or AASDH or ACOX1 or ACSF2 or SLC27A4 or ACAA2 or ECI1 or ACSF3 or ACOT4 or ACOT1 or ECI2 or AMACR or DECR2

17. MAR06450, EC 1.1.1.35, 1.3.3.6, 2.3.1.154, 2.3.1.16, 3.1.2.2, 4.2.1.17, 5.1.99.4, 6.2.1.-
   9-carboxy-gamma-tocotrienol + ATP + CoA + 2 H2O + NAD+ -> 7-carboxy-gamma-tocotrienol + AMP + 2 H+ + NADH + PPi + propanoyl-CoA  (mitochondria)
   Genes: ACAA1 or HSD17B10 or HADHA or ACOX3 or ACOT7 or ACOT8 or ACOT2 or ECHS1 or SLC27A1 or HSD17B4 or BAAT or HADHB or HADH or SLC27A2 or SLC27A3 or AASDH or ACOX1 or ACSF2 or SLC27A4 or ACAA2 or ACSF3 or ACOT4 or ACOT1 or AMACR

18. MAR06451, EC 1.1.1.35, 1.3.1.34, 1.3.3.6, 2.3.1.16, 3.1.2.2, 3.1.2.27, 4.2.1.17, 5.1.99.4, 5.3.3.8, 6.2.1.-
   7-carboxy-gamma-tocotrienol + ATP + CoA + 2 H2O + O2 -> 5-carboxy-gamma-chromanol + acetyl-CoA + AMP + H+ + H2O2 + PPi  (mitochondria)
   Genes: ACAA1 or HSD17B10 or HADHA or ACOX3 or ACOT7 or ACOT8 or DECR1 or ACOT2 or ECHS1 or SLC27A1 or HSD17B4 or BAAT or HADHB or HADH or SLC27A2 or SLC27A3 or AASDH or ACOX1 or ACSF2 or SLC27A4 or ACAA2 or ECI1 or ACSF3 or ACOT4 or ACOT1 or ECI2 or AMACR or DECR2

19. MAR06453, EC 1.1.1.35, 1.3.3.6, 2.3.1.154, 2.3.1.16, 3.1.2.2, 4.2.1.17, 5.1.99.4, 6.2.1.-
   5-carboxy-gamma-chromanol + ATP + CoA + 2 H2O + NAD+ + O2 -> AMP + gamma-carboxyethyl-hydroxychroman + 2 H+ + H2O2 + NADH + PPi + propanoyl-CoA  (mitochondria)
   Genes: ACAA1 or HSD17B10 or HADHA or ACOX3 or ACOT7 or ACOT8 or ACOT2 or ECHS1 or SLC27A1 or HSD17B4 or BAAT or HADHB or HADH or SLC27A2 or SLC27A3 or AASDH or ACOX1 or ACSF2 or SLC27A4 or ACAA2 or ACSF3 or ACOT4 or ACOT1 or AMACR

20. MAR06459
   5-nitro-gamma-tocopherol <-> gamma-tocopheroxyl-radical + nitrite  (cytosol)
   Evidence: PMID 11890747, 9789014

21. MAR06456
   gamma-tocopheroxyl-radical + H+ <-> gamma-tocopherol  (cytosol)
   Evidence: PMID 9789014

22. MAR06460
   5-nitro-gamma-tocopherol + H2O <-> gamma-tocopherol + H+ + peroxynitrite  (cytosol)
   Evidence: PMID 11890747

23. MAR06464, EC 1.14.13.30
   gamma-tocopherol + H+ + NADPH + O2 -> 13-hydroxy-gamma-tocopherol + H2O + NADP+  (cytosol)
   Genes: CYP4F11 or CYP4F22 or CYP4F2 or CYP4F8 or CYP4F3
   Evidence: PMID 11997390

24. MAR06466, EC 1.14.13.30
   13-hydroxy-gamma-tocopherol + H+ + 2 NADPH + 2 O2 -> 13-carboxy-gamma-tocopherol + 3 H2O + 2 NADP+  (cytosol)
   Genes: CYP4F11 or CYP4F22 or CYP4F2 or CYP4F8 or CYP4F3
   Evidence: PMID 11997390

25. MAR06457
   8alpha-hydroxy-gamma-tocopherone <-> gamma-tocopheroxyl-radical + hydroxide  (cytosol)
   Evidence: PMID 10385606, 9789014, 11722951

26. MAR04007, EC 1.3.3.6
   gamma-tocopheroxyl-radical + H2O <-> 8alpha-hydroxy-gamma-tocopherone + H+  (cytosol)
   Evidence: PMID 10385606, 11722951, 9789014

27. MAR06458
   8alpha-hydroxy-gamma-tocopherone <-> gamma-tocopheryl-quinone  (cytosol)
   Evidence: PMID 9789014, 11722951

28. MAR06461
   nitrosoperoxycarbonate -> CO2 + peroxynitrite  (cytosol)
   Evidence: PMID 9425126

29. MAR06465, EC 1.14.13.30
   gamma-tocopherol + H+ + NADPH + O2 -> 13-hydroxy-gamma-tocopherol + H2O + NADP+  (endoplasmic reticulum)
   Genes: CYP4F11 or CYP4F22 or CYP4F2 or CYP4F8 or CYP4F3
   Evidence: PMID 11997390

30. MAR06467, EC 1.14.13.30
   13-hydroxy-gamma-tocopherol + H+ + 2 NADPH + 2 O2 -> 13-carboxy-gamma-tocopherol + 3 H2O + 2 NADP+  (endoplasmic reticulum)
   Genes: CYP4F11 or CYP4F22 or CYP4F2 or CYP4F8 or CYP4F3
   Evidence: PMID 11997390

31. MAR06470
   13-carboxy-gamma-tocopherol + ATP + CoA + 2 H2O + NAD+ + O2 -> 11-carboxy-gamma-chromanol + AMP + 2 H+ + H2O2 + NADH + PPi + propanoyl-CoA  (mitochondria)

32. MAR06471, EC 1.1.1.35, 1.3.3.6, 2.3.1.154, 2.3.1.16, 3.1.2.2, 4.2.1.17, 5.1.99.4, 6.2.1.-
   11-carboxy-gamma-chromanol + ATP + CoA + 2 H2O + NAD+ + O2 -> 9-carboxy-gamma-chromanol + acetyl-CoA + AMP + 2 H+ + H2O2 + NADH + PPi  (mitochondria)
   Genes: ACAA1 or HSD17B10 or HADHA or ACOX3 or ACOT7 or ACOT8 or ACOT2 or ECHS1 or SLC27A1 or HSD17B4 or BAAT or HADHB or HADH or SLC27A2 or SLC27A3 or AASDH or ACOX1 or ACSF2 or SLC27A4 or ACAA2 or ACSF3 or ACOT4 or ACOT1 or AMACR

33. MAR06472, EC 1.1.1.35, 1.3.3.6, 2.3.1.154, 2.3.1.16, 3.1.2.2, 4.2.1.17, 5.1.99.4, 6.2.1.-
   9-carboxy-gamma-chromanol + ATP + CoA + 2 H2O + NAD+ + O2 -> 7-carboxy-gamma-chromanol + AMP + 2 H+ + H2O2 + NADH + PPi + propanoyl-CoA  (mitochondria)
   Genes: ACAA1 or HSD17B10 or HADHA or ACOX3 or ACOT7 or ACOT8 or ACOT2 or ECHS1 or SLC27A1 or HSD17B4 or BAAT or HADHB or HADH or SLC27A2 or SLC27A3 or AASDH or ACOX1 or ACSF2 or SLC27A4 or ACAA2 or ACSF3 or ACOT4 or ACOT1 or AMACR

34. MAR06473, EC 1.1.1.35, 1.3.3.6, 2.3.1.154, 2.3.1.16, 3.1.2.2, 4.2.1.17, 5.1.99.4, 6.2.1.-
   7-carboxy-gamma-chromanol + ATP + CoA + 2 H2O + NAD+ + O2 -> 5-carboxy-gamma-chromanol + acetyl-CoA + AMP + 2 H+ + H2O2 + NADH + PPi  (mitochondria)
   Genes: ACAA1 or HSD17B10 or HADHA or ACOX3 or ACOT7 or ACOT8 or ACOT2 or ECHS1 or SLC27A1 or HSD17B4 or BAAT or HADHB or HADH or SLC27A2 or SLC27A3 or AASDH or ACOX1 or ACSF2 or SLC27A4 or ACAA2 or ACSF3 or ACOT4 or ACOT1 or AMACR

35. MAR06476, EC 1.14.13.30
   alpha-tocopherol + H+ + NADPH + O2 -> 13-hydroxy-alpha-tocopherol + H2O + NADP+  (cytosol)
   Genes: CYP4F11 or CYP4F22 or CYP4F2 or CYP4F8 or CYP4F3
   Evidence: PMID 11997390

36. MAR06478, EC 1.14.13.30
   13-hydroxy-alpha-tocopherol + H+ + 2 NADPH + 2 O2 -> 13-carboxy-alpha-tocopherol + 3 H2O + 2 NADP+  (cytosol)
   Genes: CYP4F11 or CYP4F22 or CYP4F2 or CYP4F8 or CYP4F3
   Evidence: PMID 11997390

37. MAR06500
   alpha-tocopheryl hydroquinone [cytosol] + ubiquinone [mitochondria] <-> alpha-tocopheryl quinone [cytosol] + ubiquinol [mitochondria]
   Evidence: PMID 9223282, 9223282

38. MAR06501
   8alpha-hydroxytocopherone <-> alpha-tocopheryl quinone  (cytosol)
   Evidence: PMID 10385606, 10385606

39. MAR03047, EC 1.14.99.10
   alpha-tocopheryl hydroquinone + ubiquinone <-> alpha-tocopheryl quinone + ubiquinol  (cytosol)
   Evidence: PMID 9223282

40. MAR06477, EC 1.14.13.30
   alpha-tocopherol + H+ + NADPH + O2 -> 13-hydroxy-alpha-tocopherol + H2O + NADP+  (endoplasmic reticulum)
   Genes: CYP4F11 or CYP4F22 or CYP4F2 or CYP4F8 or CYP4F3
   Evidence: PMID 11997390

41. MAR06479, EC 1.14.13.30
   13-hydroxy-alpha-tocopherol + H+ + 2 NADPH + 2 O2 -> 13-carboxy-alpha-tocopherol + 3 H2O + 2 NADP+  (endoplasmic reticulum)
   Genes: CYP4F11 or CYP4F22 or CYP4F2 or CYP4F8 or CYP4F3
   Evidence: PMID 11997390

42. MAR06482
   13-carboxy-alpha-tocopherol + ATP + CoA + 2 H2O + NAD+ + O2 -> 11-carboxy-alpha-chromanol + AMP + 2 H+ + H2O2 + NADH + PPi + propanoyl-CoA  (mitochondria)

43. MAR06484, EC 1.1.1.35, 1.3.3.6, 2.3.1.154, 2.3.1.16, 3.1.2.2, 4.2.1.17, 5.1.99.4, 6.2.1.-
   11-carboxy-alpha-chromanol + ATP + CoA + 2 H2O + NAD+ + O2 -> 9-carboxy-alpha-chromanol + acetyl-CoA + AMP + 2 H+ + H2O2 + NADH + PPi  (mitochondria)
   Genes: ACAA1 or HSD17B10 or HADHA or ACOX3 or ACOT7 or ACOT8 or ACOT2 or ECHS1 or SLC27A1 or HSD17B4 or BAAT or HADHB or HADH or SLC27A2 or SLC27A3 or AASDH or ACOX1 or ACSF2 or SLC27A4 or ACAA2 or ACSF3 or ACOT4 or ACOT1 or AMACR

44. MAR06486, EC 1.1.1.35, 1.3.3.6, 2.3.1.154, 2.3.1.16, 3.1.2.2, 4.2.1.17, 5.1.99.4, 6.2.1.-
   9-carboxy-alpha-chromanol + ATP + CoA + 2 H2O + NAD+ + O2 -> 7-carboxy-alpha-chromanol + AMP + 2 H+ + H2O2 + NADH + PPi + propanoyl-CoA  (mitochondria)
   Genes: ACAA1 or HSD17B10 or HADHA or ACOX3 or ACOT7 or ACOT8 or ACOT2 or ECHS1 or SLC27A1 or HSD17B4 or BAAT or HADHB or HADH or SLC27A2 or SLC27A3 or AASDH or ACOX1 or ACSF2 or SLC27A4 or ACAA2 or ACSF3 or ACOT4 or ACOT1 or AMACR

45. MAR06488
   7-carboxy-alpha-chromanol + ATP + CoA + 2 H2O + NAD+ + O2 -> 5-carboxy-alpha-chromanol + acetyl-CoA + AMP + 2 H+ + H2O2 + NADH + PPi  (mitochondria)

46. MAR03049, EC 1.14.14.1
   H2O + 7,8-Epoxy-8Alpha-Hydroperoxytocopherone <-> H2O2 + 5,6-Epoxy-Alpha-Tocopheryl Quinone  (cytosol)
   Evidence: PMID 10385606

47. MAR03050
   H2O + 4Alpha,5-Epoxy-8Alpha-Hydroperoxytocopherone <-> H2O2 + 2,3-Epoxy-Alpha-Tocopheryl Quinone  (cytosol)
   Evidence: PMID 10385606

48. MAR06490, EC 2.4.1.17
   gamma-carboxyethyl-hydroxychroman + UDP-glucuronate -> gamma-CEHC-glucuronide + UDP  (cytosol)
   Genes: UGT2B10 or UGT2A3 or UGT2B28 or UGT3A1 or UGT2B4 or UGT1A6 or UGT3A2 or UGT2B7 or UGT2A1 or UGT2B15 or UGT2B17 or UGT2B11 or UGT1A5 or UGT1A9 or UGT1A1 or UGT1A8 or UGT1A10 or UGT1A3 or UGT1A7 or UGT1A4
   Evidence: PMID 10191290

49. MAR06492, EC 3.2.1.31
   gamma-CEHC-glucuronide + H2O <-> gamma-carboxyethyl-hydroxychroman + glucuronate + H+  (cytosol)
   Genes: KL or GUSB
   Evidence: PMID 10191290, 10191290

50. MAR06495, EC 2.4.1.17
   3-carboxy-alpha-chromanol + UDP-glucuronate -> alpha-CEHC-glucuronide + UDP  (cytosol)
   Genes: UGT2B10 or UGT2A3 or UGT2B28 or UGT3A1 or UGT2B4 or UGT1A6 or UGT3A2 or UGT2B7 or UGT2A1 or UGT2B15 or UGT2B17 or UGT2B11 or UGT1A5 or UGT1A9 or UGT1A1 or UGT1A8 or UGT1A10 or UGT1A3 or UGT1A7 or UGT1A4
   Evidence: PMID 10191290

51. MAR06496, EC 3.2.1.31
   alpha-CEHC-glucuronide + H2O -> 3-carboxy-alpha-chromanol + glucuronate + H+  (cytosol)
   Genes: KL or GUSB
   Evidence: PMID 10191290, 11818531, 11087858, 10690708